AGORA2 Staphylococcus aureus M1068: Glycolysis/gluconeogenesis
Organism: Staphylococcus aureus M1068
33 reactions and 33 genes.

1. 6-phospho-beta-glucosidase, EC 3.2.1.86
   H2O + Salicin 6-phosphate → 2-(Hydroxymethyl)phenol + D-Glucose 6-phosphate  (cytosol)
   Genes: WW1_RS05095

2. alpha-D-Glucose 6-phosphate ketol-isomerase, EC 5.3.1.9
   D-Glucose 6-phosphate ⇌ beta-D-glucose 6-phosphate  (cytosol)
   Genes: WW1_RS08270

3. beta-D-Glucose 6-phosphate ketol-isomerase, EC 5.3.1.9
   beta-D-glucose 6-phosphate ⇌ D-Fructose 6-phosphate  (cytosol)
   Genes: WW1_RS08270

4. Phosphofructokinase, EC 2.7.1.11
   ATP + D-Fructose 6-phosphate → ADP + D-Fructose 1,6-bisphosphate + H+  (cytosol)
   Genes: 1169263.3.1568_22.peg

5. Fructose-Bisphosphate Aldolase, EC 4.1.2.13
   D-Fructose 1,6-bisphosphate ⇌ Dihydroxyacetone phosphate + Glyceraldehyde 3-phosphate  (cytosol)
   Genes: 1169263.3.2043_5.peg or 1169263.3.2520_4.peg

6. Triose-Phosphate Isomerase, EC 5.3.1.1
   Dihydroxyacetone phosphate ⇌ Glyceraldehyde 3-phosphate  (cytosol)
   Genes: 1169263.3.693_45.peg

7. Glyceraldehyde-3-Phosphate Dehydrogenase, EC 1.2.1.12, 1.2.1.59
   Glyceraldehyde 3-phosphate + NAD+ + phosphate ⇌ 3-Phospho-D-glyceroyl phosphate + H+ + NADH  (cytosol)

8. Acylphosphatase, EC 3.6.1.7
   3-Phospho-D-glyceroyl phosphate + H2O → 3-Phospho-D-glycerate + H+ + phosphate  (cytosol)
   Genes: WW1_RS10465

9. Phosphoglycerate Kinase, EC 2.7.2.3
   3-Phospho-D-glycerate + ATP ⇌ 3-Phospho-D-glyceroyl phosphate + ADP  (cytosol)
   Genes: 1169263.3.692_30.peg

10. D-Glyceraldehyde-3-phosphate:NADP+ oxidoreductase(phosphorylating), EC 1.2.1.13, 1.2.1.59
   Glyceraldehyde 3-phosphate + NADP+ + phosphate ⇌ 3-Phospho-D-glyceroyl phosphate + H+ + NADPH  (cytosol)
   Genes: 1169263.3.1557_15.peg or 1169263.3.1853_12.peg

11. Phosphoglycerate Mutase, EC 5.4.2.1, 5.4.2.11, 5.4.2.12
   D-Glycerate 2-phosphate ⇌ 3-Phospho-D-glycerate  (cytosol)
   Genes: 1169263.3.2331_33.peg or 1169263.3.694_34.peg

12. Fructose-Bisphosphatase, EC 3.1.3.11
   D-Fructose 1,6-bisphosphate + H2O → D-Fructose 6-phosphate + phosphate  (cytosol)
   Genes: 1169263.3.2427_9.peg

13. Glucose-6-Phosphate Isomerase, EC 5.3.1.9
   D-Glucose 6-phosphate ⇌ D-Fructose 6-phosphate  (cytosol)
   Genes: 1169263.3.830_27.peg

14. Phosphoglucomutase, EC 5.4.2.2, 5.4.2.5, 5.4.2.8
   D-Glucose 1-phosphate ⇌ D-Glucose 6-phosphate  (cytosol)

15. Salicin 6 phosphate glucohydrolase, EC 3.2.1.86
   H2O + Salicin 6-phosphate → 2-(Hydroxymethyl)phenol + beta-D-glucose 6-phosphate  (cytosol)
   Genes: WW1_RS05095

16. Arbutin 6-phosphate glucohydrolase, EC 3.2.1.86
   Arbutin 6-phosphate + H2O → D-Glucose 6-phosphate + Hydroquinone  (cytosol)
   Genes: WW1_RS05095

17. Arbutin 6-phosphate glucohydrolase, EC 3.2.1.86
   Arbutin 6-phosphate + H2O → beta-D-glucose 6-phosphate + Hydroquinone  (cytosol)
   Genes: WW1_RS05095

18. alcohol dehydrogenase (ethanol), EC 1.1.1.1, 1.1.1.71
   Ethanol + NAD+ ⇌ Acetaldehyde + H+ + NADH  (cytosol)
   Genes: WW1_RS04515 or WW1_RS06730

19. Aldehyde Dehydrogenase (Acetaldehyde, NAD), EC 1.2.1.3, 1.2.1.5
   Acetaldehyde + H2O + NAD+ → Acetate + 2 H+ + NADH  (cytosol)
   Genes: WW1_RS13460 or WW1_RS14365

20. Acetyl Coenzyme A Synthetase, EC 6.2.1.1
   Acetate + ATP + CoA → Acetyl-CoA + AMP + Diphosphate  (cytosol)
   Genes: WW1_RS12055

21. pyruvate dehydrogenase (dihydrolipoamide) reversible, EC 2.3.1.12
   S-Acetyldihydrolipoamide + CoA ⇌ Acetyl-CoA + dihydrolipoamide  (cytosol)
   Genes: WW1_RS08920

22. pyruvate dehydrogenase (dihydrolipoamide dehydrogenase), EC 1.8.1.4
   dihydrolipoamide + NAD+ → H+ + lipoamide + NADH  (cytosol)
   Genes: WW1_RS11020 or WW1_RS08925 or WW1_RS06675

23. Thiamin diphosphate carboxylase
   Acetaldehyde + Thiamine diphosphate ⇌ Hydroxy ethyl Thiamin diphosphate  (cytosol)
   Genes: WW1_RS04710

24. aldehyde dehydrogenase D glyceraldehyde NAD
   D-Glyceraldehyde + H2O + NAD+ → D-glycerate + 2 H+ + NADH  (cytosol)
   Genes: WW1_RS14365 or WW1_RS13460

25. 6-phospho-beta-glucosidase, EC 3.2.1.86
   6-Phospho-beta-D-glucosyl-(1,4)-D-glucose + H2O → D-Glucose 6-phosphate + D-glucose  (cytosol)
   Genes: WW1_RS05095

26. aldose 1-epimerase (glucose), reversible, EC 5.1.3.3
   beta D-glucose ⇌ D-glucose  (cytosol)
   Genes: WW1_RS15415

27. Hexokinase (D-Glucose:ATP), EC 2.7.1.1, 2.7.1.2
   ATP + D-glucose → ADP + D-Glucose 6-phosphate + H+  (cytosol)
   Genes: WW1_RS11160

28. Enolase, EC 4.2.1.11
   D-Glycerate 2-phosphate ⇌ H2O + Phosphoenolpyruvate  (cytosol)
   Genes: 1169263.3.695_3.peg

29. Pyruvate Kinase, EC 2.7.1.40
   ADP + H+ + Phosphoenolpyruvate → ATP + Pyruvate  (cytosol)
   Genes: 1169263.3.1567_36.peg

30. L-Lactate Dehydrogenase, EC 1.1.1.27
   L-lactate + NAD+ ⇌ H+ + NADH + Pyruvate  (cytosol)
   Genes: WW1_RS16720 or WW1_RS04970

31. fructose-1-phosphate kinase, EC 2.7.1.56
   ATP + D-Fructose 1-phosphate → ADP + D-Fructose 1,6-bisphosphate + H+  (cytosol)
   Genes: WW1_RS14725 and WW1_RS07195

32. ATPD-glucose 6-phosphotransferase, EC 2.7.1.1
   ATP + beta D-glucose → ADP + beta-D-glucose 6-phosphate + H+  (cytosol)
   Genes: WW1_RS11160

33. Phosphofructokinase, EC 2.7.1.11
   ATP + D-Tagatose 6-phosphate → ADP + H+ + D-Tagatose 1,6-biphosphate  (cytosol)
   Genes: (WW1_RS07195 and WW1_RS14725) or WW1_RS11885